Nitrogen metabolism in Escherichia coli 2871950
Subsystem of AGORA2 Escherichia coli 2871950, a genome-scale metabolic model of Escherichia coli 2871950, version 2.01. It holds 7 reactions and 5 genes.

- Cyanate + H2O => Carbamate in the cytosol. carbamate hydro-lyase (EC 4.2.1.104), encoded by EC2871950_RS01800.
- Carbamate + 2 H+ <=> CO2 + Ammonium in the cytosol. carbamate hydro-lyase (EC 4.2.1.104), encoded by EC2871950_RS01800.
- Cyanate + H+ + Bicarbonate <=> Carbamate + CO2 in the cytosol. Cyanate C-N-lyase, encoded by EC2871950_RS01800.
- H2O + NAD+ + Ammonium <=> 2 H+ + Hydroxylamine + NADH in the cytosol. NADH:hydroxylamine oxidoreductase, encoded by WP_000458809.1 or EC2871950_RS04440.
- NADH + 2 Nitric oxide + 2 O2 => H+ + NAD+ + 2 Nitrate in the cytosol. nitric oxide dioxygenase (EC 1.14.12.17), encoded by 1116032.3.2855_88.peg.
- NADPH + 2 Nitric oxide + 2 O2 => H+ + NADP+ + 2 Nitrate in the cytosol. nitric oxide dioxygenase (EC 1.14.12.17), encoded by 1116032.3.2855_88.peg.
- H2O + 2 H+ + (-)-Ureidoglycolate => CO2 + glyoxylate + 2 Ammonium in the cytosol. Ureidoglycolate hydrolase (EC 3.5.3.19), encoded by EC2871950_RS02615.

Genes: EC2871950_RS01800, WP_000458809.1, EC2871950_RS04440, 1116032.3.2855_88.peg, EC2871950_RS02615